. (ModelSEED/MicrobiomeNotebooks): Vitamin B6 metabolism
Organism: Veillonella dispar ATCC 17748
4 reactions and 2 genes.
The model file names no subsystems; reactions are grouped by the subsystem or pathway that their identifiers have in BiGG, VMH, KEGG or MetaCyc, so a group may be only a fragment of its pathway.

1. ATP:pyridoxal 5'-phosphotransferase (rxn00124_c0), EC 2.7.1.35
   ATP + Pyridoxal → ADP + Pyridoxal phosphate + H+  (cytosol)
   Genes: NBPJEL_07215

2. O-Phospho-4-hydroxy-L-threonine phospho-lyase (adding water) (rxn03446_c0), EC 4.2.3.1
   H2O + 4-(Phosphonooxy)-threonine → Phosphate + 4-Hydroxy-L-threonine  (cytosol)
   Genes: NBPJEL_02935

3. ATP:pyridoxine 5'-phosphotransferase (rxn01396_c0), EC 2.7.1.-, 2.7.1.35
   ATP + Pyridoxol → ADP + H+ + Pyridoxine phosphate  (cytosol)
   Genes: NBPJEL_07215

4. ATP:pyridoxal 5'-phosphotransferase (rxn01807_c0), EC 2.7.1.35
   ATP + PM → ADP + H+ + Pyridoxamine phosphate  (cytosol)
   Genes: NBPJEL_07215